Fatty acid activation (cytosolic) in Homo sapiens
Subsystem of blankName (saracardoso/Metabolic_Models), a genome-scale metabolic model of Homo sapiens. It holds 67 reactions and 17 genes.

- AMP + butyryl-CoA + PPi <=> ATP + butyrate + CoA in the cytosol. MAR00156 (EC 6.2.1.2), encoded by ACSM3 or ACSM2B or ACSM1 or ACSM5 or ACSM2A or ACSM4. KEGG R01176; MetaNetX MNXR106508.
- AMP + pentanoyl-CoA + PPi <=> ATP + CoA + valeric acid in the cytosol. MAR00165 (EC 6.2.1.2), encoded by ACSM3 or ACSM2B or ACSM1 or ACSM5 or ACSM2A or ACSM4.
- AMP + hexanoyl-CoA + PPi <=> ATP + CoA + hexanoic acid in the cytosol. MAR00168 (EC 6.2.1.2), encoded by ACSM3 or ACSM2B or ACSM1 or ACSM5 or ACSM2A or ACSM4.
- AMP + heptanoyl-CoA + PPi => ATP + CoA + heptylic acid in the cytosol. MAR00171 (EC 6.2.1.2), encoded by ACSM3 or ACSM2B or ACSM1 or ACSM5 or ACSM2A or ACSM4. Closed in the default model.
- AMP + octanoyl-CoA + PPi <=> ATP + CoA + octanoic acid in the cytosol. MAR00174 (EC 6.2.1.2), encoded by ACSM3 or ACSM2B or ACSM1 or ACSM5 or ACSM2A or ACSM4.
- AMP + nonanoyl-CoA + PPi => ATP + CoA + nonanoic acid in the cytosol. MAR00177 (EC 6.2.1.2), encoded by ACSM3 or ACSM2B or ACSM1 or ACSM5 or ACSM2A or ACSM4. Closed in the default model.
- AMP + decanoyl-CoA + PPi <=> ATP + CoA + decanoic acid in the cytosol. MAR00180 (EC 6.2.1.2), encoded by ACSM3 or ACSM2B or ACSM1 or ACSM5 or ACSM2A or ACSM4.
- AMP + PPi + undecanoyl-CoA => ATP + CoA + undecylic acid in the cytosol. MAR00184 (EC 6.2.1.2), encoded by ACSM3 or ACSM2B or ACSM1 or ACSM5 or ACSM2A or ACSM4. Closed in the default model.
- AMP + lauroyl-CoA + PPi => ATP + CoA + lauric acid in the cytosol. MAR00188 (EC 6.2.1.3), encoded by ACSL4 or ACSBG1 or ACSL3 or ACSBG2 or SLC27A2 or ACSL1 or ACSL6 or ACSL5 or MEIKIN. Closed in the default model.
- AMP + PPi + tridecanoyl-CoA => ATP + CoA + tridecylic acid in the cytosol. MAR00192 (EC 6.2.1.3), encoded by ACSL4 or ACSBG1 or ACSL3 or ACSBG2 or SLC27A2 or ACSL1 or ACSL6 or ACSL5 or MEIKIN. Closed in the default model.
- AMP + myristoyl-CoA + PPi <=> ATP + CoA + myristic acid in the cytosol. MAR00196 (EC 6.2.1.3), encoded by ACSL4 or ACSBG1 or ACSL3 or ACSBG2 or SLC27A2 or ACSL1 or ACSL6 or ACSL5 or MEIKIN. MetaNetX MNXR99145.
- (9E)-tetradecenoic acid + ATP + CoA <=> (9E)-tetradecenoyl-CoA + AMP + PPi in the cytosol. MAR00200 (EC 6.2.1.3), encoded by ACSL4 or ACSBG1 or ACSL3 or ACSBG2 or SLC27A2 or ACSL1 or ACSL6 or ACSL5 or MEIKIN.
- (7Z)-tetradecenoic acid + ATP + CoA => (7Z)-tetradecenoyl-CoA + AMP + PPi in the cytosol. MAR00204 (EC 6.2.1.3), encoded by ACSL4 or ACSBG1 or ACSL3 or ACSBG2 or SLC27A2 or ACSL1 or ACSL6 or ACSL5 or MEIKIN. Closed in the default model.
- 5-tetradecenoyl-CoA + AMP + PPi <=> ATP + CoA + physeteric acid in the cytosol. MAR00209 (EC 6.2.1.3), encoded by ACSL4 or ACSBG1 or ACSL3 or ACSBG2 or SLC27A2 or ACSL1 or ACSL6 or ACSL5 or MEIKIN.
- AMP + pentadecanoyl-CoA + PPi <=> ATP + CoA + pentadecylic acid in the cytosol. MAR00213 (EC 6.2.1.3), encoded by ACSL4 or ACSBG1 or ACSL3 or ACSBG2 or SLC27A2 or ACSL1 or ACSL6 or ACSL5 or MEIKIN. MetaNetX MNXR99150.
- AMP + palmitoyl-CoA + PPi <=> ATP + CoA + palmitate in the cytosol. MAR00217 (EC 6.2.1.3), encoded by ACSL4 or ACSBG1 or ACSL3 or ACSBG2 or SLC27A2 or ACSL1 or ACSL6 or ACSL5 or MEIKIN. PMID 8584017, 10548543, 17379924, 17681178, 10548543. KEGG R01280; MetaNetX MNXR99153.
- AMP + palmitoleoyl-CoA + PPi <=> ATP + CoA + palmitolate in the cytosol. MAR00226 (EC 6.2.1.3), encoded by ACSL4 or ACSBG1 or ACSL3 or ACSBG2 or SLC27A2 or ACSL1 or ACSL6 or ACSL5 or MEIKIN. PMID 8584017, 9784915, 10479480.
- 7-hexadecenoyl-CoA + AMP + PPi => 7-palmitoleic acid + ATP + CoA in the cytosol. MAR00233 (EC 6.2.1.3), encoded by ACSL4 or ACSBG1 or ACSL3 or ACSBG2 or SLC27A2 or ACSL1 or ACSL6 or ACSL5 or MEIKIN. Closed in the default model.
- AMP + heptadecanoyl-CoA + PPi <=> ATP + CoA + margaric acid in the cytosol. MAR00237 (EC 6.2.1.3), encoded by ACSL4 or ACSBG1 or ACSL3 or ACSBG2 or SLC27A2 or ACSL1 or ACSL6 or ACSL5 or MEIKIN.
- (10Z)-heptadecenoic acid + ATP + CoA <=> (10Z)-heptadecenoyl-CoA + AMP + PPi in the cytosol. MAR00241 (EC 6.2.1.3), encoded by ACSL4 or ACSBG1 or ACSL3 or ACSBG2 or SLC27A2 or ACSL1 or ACSL6 or ACSL5 or MEIKIN.
- 9-heptadecenoyl-CoA + AMP + PPi => 9-heptadecylenic acid + ATP + CoA in the cytosol. MAR00245 (EC 6.2.1.3), encoded by ACSL4 or ACSBG1 or ACSL3 or ACSBG2 or SLC27A2 or ACSL1 or ACSL6 or ACSL5 or MEIKIN. Closed in the default model.
- AMP + PPi + stearoyl-CoA <=> ATP + CoA + stearate in the cytosol. MAR00249 (EC 6.2.1.3), encoded by ACSL4 or ACSBG1 or ACOT2 or ACSL3 or ACSBG2 or SLC27A2 or ACSL1 or ACSL6 or ACOT4 or ACSL5 or MEIKIN. PMID 8584017.
- (13Z)-octadecenoic acid + ATP + CoA => (13Z)-octadecenoyl-CoA + AMP + PPi in the cytosol. MAR00255 (EC 6.2.1.3), encoded by ACSL4 or ACSBG1 or ACSL3 or ACSBG2 or SLC27A2 or ACSL1 or ACSL6 or ACSL5 or MEIKIN. Closed in the default model.
- (13Z)-octadecenoyl-CoA + AMP + PPi => (7Z)-octadecenoic acid + ATP + CoA in the cytosol. MAR00271 (EC 6.2.1.3), encoded by ACSL4 or ACSBG1 or ACSL3 or ACSBG2 or SLC27A2 or ACSL1 or ACSL6 or ACSL5 or MEIKIN. Closed in the default model.
- AMP + cis-vaccenoyl-CoA + PPi <=> ATP + cis-vaccenic acid + CoA in the cytosol. MAR00259 (EC 6.2.1.3), encoded by ACSL4 or ACSBG1 or ACSL3 or ACSBG2 or SLC27A2 or ACSL1 or ACSL6 or ACSL5 or MEIKIN.
- ATP + CoA + oleate => AMP + oleoyl-CoA + PPi in the cytosol. MAR00263 (EC 6.2.1.3), encoded by ACSL4 or ACSBG1 or ACSL3 or ACSBG2 or SLC27A2 or ACSL1 or ACSL6 or ACSL5 or MEIKIN. PMID 8584017. MetaNetX MNXR99168. Closed in the default model.
- (9E)-octadecenoyl-CoA + AMP + PPi => ATP + CoA + elaidate in the cytosol. MAR00267 (EC 6.2.1.3), encoded by ACSL4 or ACSBG1 or ACSL3 or ACSBG2 or SLC27A2 or ACSL1 or ACSL6 or ACSL5 or MEIKIN. Closed in the default model.
- (6Z,9Z)-octadecadienoic acid + ATP + CoA <=> (6Z,9Z)-octadecadienoyl-CoA + AMP + PPi in the cytosol. MAR00275 (EC 6.2.1.3), encoded by ACSL4 or ACSBG1 or ACSL3 or ACSBG2 or SLC27A2 or ACSL1 or ACSL6 or ACSL5 or MEIKIN.
- AMP + nonadecanoyl-CoA + PPi => ATP + CoA + nonadecylic acid in the cytosol. MAR00279 (EC 6.2.1.3), encoded by ACSL4 or ACSBG1 or ACSL3 or ACSBG2 or SLC27A2 or ACSL1 or ACSL6 or ACSL5 or MEIKIN. Closed in the default model.
- AMP + eicosanoyl-CoA + PPi <=> ATP + CoA + eicosanoate in the cytosol. MAR00283 (EC 6.2.1.3), encoded by ACSL4 or ACSBG1 or ACSL3 or ACSBG2 or SLC27A2 or ACSL1 or ACSL6 or ACSL5 or MEIKIN. Rhea 46211, 46208; MetaNetX MNXR99181.
- (13Z)-eicosenoic acid + ATP + CoA <=> (13Z)-eicosenoyl-CoA + AMP + PPi in the cytosol. MAR00289 (EC 6.2.1.3), encoded by ACSL4 or ACSBG1 or ACSL3 or ACSBG2 or SLC27A2 or ACSL1 or ACSL6 or ACSL5 or MEIKIN.
- (11Z)-eicosenoyl-CoA + AMP + PPi <=> ATP + cis-gondoic acid + CoA in the cytosol. MAR00293 (EC 6.2.1.3), encoded by ACSL4 or ACSBG1 or ACSL3 or ACSBG2 or SLC27A2 or ACSL1 or ACSL6 or ACSL5 or MEIKIN.
- 9-eicosenoic acid + ATP + CoA <=> 9-eicosenoyl-CoA + AMP + PPi in the cytosol. MAR00297 (EC 6.2.1.3), encoded by ACSL4 or ACSBG1 or ACSL3 or ACSBG2 or SLC27A2 or ACSL1 or ACSL6 or ACSL5 or MEIKIN.
- (8Z,11Z)-eicosadienoyl-CoA + AMP + PPi => 8,11-eicosadienoic acid + ATP + CoA in the cytosol. MAR00301 (EC 6.2.1.3), encoded by ACSL4 or ACSBG1 or ACSL3 or ACSBG2 or SLC27A2 or ACSL1 or ACSL6 or ACSL5 or MEIKIN. Closed in the default model.
- (5Z,8Z,11Z)-eicosatrienoyl-CoA + AMP + PPi <=> ATP + CoA + mead acid in the cytosol. MAR00305 (EC 6.2.1.3), encoded by ACSL4 or ACSBG1 or ACSL3 or ACSBG2 or SLC27A2 or ACSL1 or ACSL6 or ACSL5 or MEIKIN.
- AMP + heneicosanoyl-CoA + PPi <=> ATP + CoA + henicosanoic acid in the cytosol. MAR00309 (EC 6.2.1.3), encoded by ACSL4 or ACSBG1 or ACSL3 or ACSBG2 or SLC27A2 or ACSL1 or ACSL6 or ACSL5 or MEIKIN.
- AMP + docosanoyl-CoA + PPi <=> ATP + behenic acid + CoA in the cytosol. MAR00313 (EC 6.2.1.3), encoded by ACSL4 or ACSBG1 or ACSL3 or ACSBG2 or SLC27A2 or ACSL1 or ACSL6 or ACSL5 or MEIKIN.
- (13Z)-docosenoyl-CoA + AMP + PPi <=> ATP + cis-erucic acid + CoA in the cytosol. MAR00319 (EC 6.2.1.3), encoded by ACSL4 or ACSBG1 or ACSL3 or ACSBG2 or SLC27A2 or ACSL1 or ACSL6 or ACSL5 or MEIKIN.
- (11Z)-docosenoyl-CoA + AMP + PPi <=> ATP + cis-cetoleic acid + CoA in the cytosol. MAR00323 (EC 6.2.1.3), encoded by ACSL4 or ACSBG1 or ACSL3 or ACSBG2 or SLC27A2 or ACSL1 or ACSL6 or ACSL5 or MEIKIN.
- AMP + PPi + tricosanoyl-CoA <=> ATP + CoA + tricosanoic acid in the cytosol. MAR00327 (EC 6.2.1.3), encoded by ACSL4 or ACSBG1 or ACSL3 or ACSBG2 or SLC27A2 or ACSL1 or ACSL6 or ACSL5 or MEIKIN.
- AMP + PPi + tetracosanoyl-CoA => ATP + CoA + lignocerate in the cytosol. MAR00331 (EC 6.2.1.3), encoded by ACSL4 or ACSBG1 or ACSL3 or ACSBG2 or SLC27A2 or ACSL1 or ACSL6 or ACSL5 or MEIKIN. Closed in the default model.
- (15Z)-tetracosenoyl-CoA + AMP + PPi <=> ATP + CoA + nervonic acid in the cytosol. MAR00337 (EC 6.2.1.3), encoded by ACSL4 or ACSBG1 or ACSL3 or ACSBG2 or SLC27A2 or ACSL1 or ACSL6 or ACSL5 or MEIKIN.
- AMP + hexacosanoyl-CoA + PPi <=> ATP + cerotic acid + CoA in the cytosol. MAR00341 (EC 6.2.1.3), encoded by ACSL4 or ACSBG1 or ACSL3 or ACSBG2 or SLC27A2 or ACSL1 or ACSL6 or ACSL5 or MEIKIN.
- AMP + hexacosenoyl-CoA + PPi => ATP + CoA + ximenic acid in the cytosol. MAR00345 (EC 6.2.1.3), encoded by ACSL4 or ACSBG1 or ACSL3 or ACSBG2 or SLC27A2 or ACSL1 or ACSL6 or ACSL5 or MEIKIN. Closed in the default model.
- AMP + linolenoyl-CoA + PPi <=> ATP + CoA + linolenate in the cytosol. MAR00349 (EC 6.2.1.3), encoded by ACSL4 or ACSBG1 or ACSL3 or ACSBG2 or SLC27A2 or ACSL1 or ACSL6 or ACSL5 or MEIKIN.
- (6Z,9Z,12Z,15Z)-octadecatetraenoyl-CoA + AMP + PPi => ATP + CoA + stearidonic acid in the cytosol. MAR00353 (EC 6.2.1.3), encoded by ACSL4 or ACSBG1 or ACSL3 or ACSBG2 or SLC27A2 or ACSL1 or ACSL6 or ACSL5 or MEIKIN. Closed in the default model.
- (8Z,11Z,14Z,17Z)-eicosatetraenoyl-CoA + AMP + PPi <=> ATP + CoA + omega-3-arachidonic acid in the cytosol. MAR00357 (EC 6.2.1.3), encoded by ACSL4 or ACSBG1 or ACSL3 or ACSBG2 or SLC27A2 or ACSL1 or ACSL6 or ACSL5 or MEIKIN.
- (5Z,8Z,11Z,14Z,17Z)-eicosapentaenoyl-CoA + AMP + PPi => ATP + CoA + EPA in the cytosol. MAR00361 (EC 6.2.1.3), encoded by ACSL4 or ACSBG1 or ACSL3 or ACSBG2 or SLC27A2 or ACSL1 or ACSL6 or ACSL5 or MEIKIN. PMID 10479480, 9784915, 10479480, 9784915. Closed in the default model.
- (7Z,10Z,13Z,16Z,19Z)-docosapentaenoyl-CoA + AMP + PPi <=> ATP + CoA + DPA in the cytosol. MAR00365 (EC 6.2.1.3), encoded by ACSL4 or ACSBG1 or ACSL3 or ACSBG2 or SLC27A2 or ACSL1 or ACSL6 or ACSL5 or MEIKIN.
- (9Z,12Z,15Z,18Z,21Z)-TPA + ATP + CoA <=> (9Z,12Z,15Z,18Z,21Z)-tetracosapentaenoyl-CoA + AMP + PPi in the cytosol. MAR00369 (EC 6.2.1.3), encoded by ACSL4 or ACSBG1 or ACSL3 or ACSBG2 or SLC27A2 or ACSL1 or ACSL6 or ACSL5 or MEIKIN.
- (6Z,9Z,12Z,15Z,18Z,21Z)-THA + ATP + CoA => (6Z,9Z,12Z,15Z,18Z,21Z)-tetracosahexaenoyl-CoA + AMP + PPi in the cytosol. MAR00373 (EC 6.2.1.3), encoded by ACSL4 or ACSBG1 or ACSL3 or ACSBG2 or SLC27A2 or ACSL1 or ACSL6 or ACSL5 or MEIKIN. PMID 9784915, 9784915. Closed in the default model.
- (4Z,7Z,10Z,13Z,16Z,19Z)-docosahexaenoyl-CoA + AMP + PPi <=> ATP + CoA + DHA in the cytosol. MAR00377 (EC 6.2.1.3), encoded by ACSL4 or ACSBG1 or ACSL3 or ACSBG2 or SLC27A2 or ACSL1 or ACSL6 or ACSL5 or MEIKIN.
- (11Z,14Z,17Z)-eicosatrienoic acid + ATP + CoA <=> (11Z,14Z,17Z)-eicosatrienoyl-CoA + AMP + PPi in the cytosol. MAR00381 (EC 6.2.1.3), encoded by ACSL4 or ACSBG1 or ACSL3 or ACSBG2 or SLC27A2 or ACSL1 or ACSL6 or ACSL5 or MEIKIN.
- 13,16,19-docosatrienoic acid + ATP + CoA <=> 13,16,19-docosatrienoyl-CoA + AMP + PPi in the cytosol. MAR00385 (EC 6.2.1.3), encoded by ACSL4 or ACSBG1 or ACSL3 or ACSBG2 or SLC27A2 or ACSL1 or ACSL6 or ACSL5 or MEIKIN.
- 10,13,16,19-docosatetraenoic acid + ATP + CoA => 10,13,16,19-docosatetraenoyl-CoA + AMP + PPi in the cytosol. MAR00389 (EC 6.2.1.3), encoded by ACSL4 or ACSBG1 or ACSL3 or ACSBG2 or SLC27A2 or ACSL1 or ACSL6 or ACSL5 or MEIKIN. Closed in the default model.
- 12,15,18,21-tetracosatetraenoic acid + ATP + CoA <=> 12,15,18,21-tetracosatetraenoyl-CoA + AMP + PPi in the cytosol. MAR00393 (EC 6.2.1.3), encoded by ACSL4 or ACSBG1 or ACSL3 or ACSBG2 or SLC27A2 or ACSL1 or ACSL6 or ACSL5 or MEIKIN.
- AMP + linoleoyl-CoA + PPi => ATP + CoA + linoleate in the cytosol. MAR00397 (EC 6.2.1.3), encoded by ACSL4 or ACSBG1 or ACSL3 or ACSBG2 or SLC27A2 or ACSL1 or ACSL6 or ACSL5 or MEIKIN. PMID 8584017. MetaNetX MNXR99175. Closed in the default model.
- AMP + gamma-linolenoyl-CoA + PPi <=> ATP + CoA + gamma-linolenate in the cytosol. MAR00401 (EC 6.2.1.3), encoded by ACSL4 or ACSBG1 or ACSL3 or ACSBG2 or SLC27A2 or ACSL1 or ACSL6 or ACSL5 or MEIKIN. PMID 8584017.
- AMP + dihomo-gamma-linolenoyl-CoA + PPi <=> ATP + CoA + dihomo-gamma-linolenate in the cytosol. MAR00405 (EC 6.2.1.3), encoded by ACSL4 or ACSBG1 or ACSL3 or ACSBG2 or SLC27A2 or ACSL1 or ACSL6 or ACSL5 or MEIKIN.
- AMP + arachidonyl-CoA + PPi => arachidonate + ATP + CoA in the cytosol. MAR00409 (EC 6.2.1.3), encoded by ACSL4 or ACSBG1 or ACSL3 or ACSBG2 or SLC27A2 or ACSL1 or ACSL6 or ACSL5 or MEIKIN. PMID 8584017, 12525535, 11889465. KEGG R01598; MetaNetX MNXR99183. Closed in the default model.
- (7Z,10Z,13Z,16Z)-docosatetraenoyl-CoA + AMP + PPi <=> adrenic acid + ATP + CoA in the cytosol. MAR00413 (EC 6.2.1.3), encoded by ACSL4 or ACSBG1 or ACSL3 or ACSBG2 or SLC27A2 or ACSL1 or ACSL6 or ACSL5 or MEIKIN.
- (9Z,12Z,15Z,18Z)-TTA + ATP + CoA <=> (9Z,12Z,15Z,18Z)-tetracosatetraenoyl-CoA + AMP + PPi in the cytosol. MAR00417 (EC 6.2.1.3), encoded by ACSL4 or ACSBG1 or ACSL3 or ACSBG2 or SLC27A2 or ACSL1 or ACSL6 or ACSL5 or MEIKIN.
- (6Z,9Z,12Z,15Z,18Z)-TPA + ATP + CoA => (6Z,9Z,12Z,15Z,18Z)-tetracosapentaenoyl-CoA + AMP + PPi in the cytosol. MAR00421 (EC 6.2.1.3), encoded by ACSL4 or ACSBG1 or ACSL3 or ACSBG2 or SLC27A2 or ACSL1 or ACSL6 or ACSL5 or MEIKIN. PMID 10479480, 9784915, 10479480, 9784915. Closed in the default model.
- (4Z,7Z,10Z,13Z,16Z)-DPA + ATP + CoA => (4Z,7Z,10Z,13Z,16Z)-docosapentaenoyl-CoA + AMP + PPi in the cytosol. MAR00425 (EC 6.2.1.3), encoded by ACSL4 or ACSBG1 or ACSL3 or ACSBG2 or SLC27A2 or ACSL1 or ACSL6 or ACSL5 or MEIKIN. Closed in the default model.
- (11Z,14Z)-eicosadienoic acid + ATP + CoA => (11Z,14Z)-eicosadienoyl-CoA + AMP + PPi in the cytosol. MAR00429 (EC 6.2.1.3), encoded by ACSL4 or ACSBG1 or ACSL3 or ACSBG2 or SLC27A2 or ACSL1 or ACSL6 or ACSL5 or MEIKIN. Closed in the default model.
- (13Z,16Z)-docosadienoic acid + ATP + CoA <=> (13Z,16Z)-docosadienoyl-CoA + AMP + PPi in the cytosol. MAR00433 (EC 6.2.1.3), encoded by ACSL4 or ACSBG1 or ACSL3 or ACSBG2 or SLC27A2 or ACSL1 or ACSL6 or ACSL5 or MEIKIN.
- 10,13,16-docosatrienoyl-CoA + AMP + PPi <=> 10,13,16-docosatriynoic acid + ATP + CoA in the cytosol. MAR00437 (EC 6.2.1.3), encoded by ACSL4 or ACSBG1 or ACSL3 or ACSBG2 or SLC27A2 or ACSL1 or ACSL6 or ACSL5 or MEIKIN.